One subsystem of Lactobacillus oryzae JCM 18671 (Tjmoutinho/Lactobacillus), a genome-scale metabolic model of Secundilactobacillus oryzae JCM 18671: 6 reactions and 1 gene.
The model file names no subsystems; reactions are grouped by the subsystem or pathway that their identifiers have in BiGG, VMH, KEGG or MetaCyc, so a group may be only a fragment of its pathway.

1. Hexanoyl-CoA:acetyl-CoA C-acyltransferase, EC 2.3.1.16
   Acetyl-CoA + Hexanoyl-CoA <-> CoA + 3-Oxooctanoyl-CoA  (cytosol)
   Genes: 1291743_._4_._peg_._824

2. Octanoyl-CoA:acetyl-CoA C-acyltransferase, EC 2.3.1.16
   Acetyl-CoA + Octanoyl-CoA <-> CoA + 3-Oxodecanoyl-CoA  (cytosol)
   Genes: 1291743_._4_._peg_._824

3. myristoyl-CoA:acetylCoA C-myristoyltransferase, EC 2.3.1.155, 2.3.1.16
   Acetyl-CoA + Myristoyl-CoA <-> CoA + 3-Oxopalmitoyl-CoA  (cytosol)
   Genes: 1291743_._4_._peg_._824

4. Decanoyl-CoA:acetyl-CoA C-acyltransferase, EC 2.3.1.16
   Acetyl-CoA + Decanoyl-CoA <-> CoA + 3-Oxododecanoyl-CoA  (cytosol)
   Genes: 1291743_._4_._peg_._824

5. butanoyl-CoA:acetyl-CoA C-butanoyltransferase, EC 2.3.1.16, 2.3.1.9
   Acetyl-CoA + Butyryl-CoA <-> CoA + 3-Oxohexanoyl-CoA  (cytosol)
   Genes: 1291743_._4_._peg_._824 or 1291743_._4_._peg_._824

6. Lauroyl-CoA:acetyl-CoA C-acyltransferase, EC 2.3.1.16
   Acetyl-CoA + Lauroyl-CoA <-> CoA + 3-Oxotetradecanoyl-CoA  (cytosol)
   Genes: 1291743_._4_._peg_._824

Subsystem: Fatty acid elongation